Cardiolipin Biosynthesis CL(10:0/12:0/15:0/25:0) (PW003782)

Organism: Saccharomyces cerevisiae S288C
Source: YMDB

Proteins
Probable 1-acyl-sn-glycerol-3-phosphate acyltransferase (SLC1, YDL052C, P33333); Glycerol-3-phosphate O-acyltransferase 1 (GPT1, YBL011W, P32784); Glycerol-3-phosphate O-acyltransferase 2 (GPT2, YKR067W, P36148); Lysophospholipid acyltransferase (ALE1, YOR175C, Q08548); CDP-diacylglycerol--glycerol-3-phosphate 3-phosphatidyltransferase (PGS1, YCL004W, P25578); Phosphatidate cytidylyltransferase (CDS1, YBR029C, P38221); Cardiolipin synthase (CRD1, YDL142C, Q07560); Lipase 5 (TGL5, YOR081C, Q12043); Lipase 4 (TGL4, YKR089C, P36165); Phosphatidylglycerophosphatase GEP4, mitochondrial (GEP4, YHR100C, P38812); Taz1p (N1NWI7); Cld1p (N1P9W4); Mitochondrial distribution and morphology protein 35 (MDM35, YKL053C-A, O60200); Mitochondrial distribution and morphology protein 10 (MDM10, YAL010C, P18409); Maintenance of mitochondrial morphology protein 1 (MMM1, YLL006W, P41800); Mitochondrial distribution and morphology protein 34 (MDM34, YGL219C, P53083); Phosphatidate cytidylyltransferase, mitochondrial (TAM41, YGR046W, P53230); Protein UPS1, mitochondrial (UPS1, YLR193C, Q05776); Lysophosphatidic acid:oleoyl-CoA acyltransferase 1 (LOA1, YPR139C, Q06508); Mitochondrial distribution and morphology protein 12 (MDM12, YOL009C, Q92328)

Metabolites
Coenzyme A; Glycerol 3-phosphate; Pyrophosphate; LPA(16:0/0:0); Cytidine triphosphate; Palmityl-CoA; Dihydroxyacetone phosphate; Cytidine monophosphate; NADPH; NADP; hexadec-2-enoyl-CoA; palmitoyl-CoA; hydron; water; phosphate; PA(16:0/16:1(9Z)); CL(10:0/12:0/15:0/25:0); 1-MLCL(0:0/12:0/15:0/25:0); 2-MLCL(12:0/15:0/25:0/0:0); CDP-DG(10:0/12:0); CDP-DG(15:0/25:0); PA(10:0/12:0); PGP(16:0/16:0); PG(16:0/16:0); Glycerone phosphate

Reactions of these enzymes among the pathway's metabolites
1. PA(10:0/12:0) + Hydrogen Ion + Cytidine triphosphate => Pyrophosphate + CDP-DG(10:0/12:0); enzyme: Phosphatidate cytidylyltransferase (CDS1), Phosphatidate cytidylyltransferase, mitochondrial (TAM41)
2. CDP-DG(10:0/12:0) + Glycerol 3-phosphate => PGP(16:0/16:0) + Hydrogen Ion + Cytidine monophosphate; enzyme: CDP-diacylglycerol--glycerol-3-phosphate 3-phosphatidyltransferase (PGS1)
3. PGP(16:0/16:0) + water => phosphate + PG(16:0/16:0); enzyme: Phosphatidylglycerophosphatase GEP4, mitochondrial (GEP4)
4. PG(16:0/16:0) + CDP-DG(15:0/25:0) => Cytidine monophosphate + Hydrogen Ion + CL(10:0/12:0/15:0/25:0); enzyme: Cardiolipin synthase (CRD1)
5. CL(10:0/12:0/15:0/25:0) => 1-MLCL(0:0/12:0/15:0/25:0); enzyme: Cld1p (N1P9W4)
6. 2-MLCL(12:0/15:0/25:0/0:0) => CL(10:0/12:0/15:0/25:0); enzyme: Taz1p (N1NWI7)